One subsystem of Path2Models BMID000000142131, a genome-scale metabolic model of Spirochaeta thermophila (strain ATCC 700085 / DSM 6578 / Z-1203): 1 reaction and 2 genes.
The model assigns no subsystems; reactions are grouped by the KEGG pathway of their KEGG reaction, so a group may be only a fragment of its pathway. Arrows are two-way because the pipeline did not curate directions.

1. Palmitate:CoA ligase (AMP-forming), EC 6.2.1.12, 6.2.1.3
   diphosphate(3-) + AMP + palmitoyl-CoA ⇌ palmitate + CoA + ATP  (intracellular)
   Genes: Spith_0285 or Spith_1318
   KEGG R01280

Subsystem: Fatty acid degradation